Pathway: beta-Lactam resistance - Staphylococcus schleiferi 1360-13
KEGG pathway ssch01501
Organism: Staphylococcus schleiferi 1360-13 (Prokaryotes > Bacteria > Bacilli > Staphylococcus)
Derived from the reference map by orthology, which does not show that the pathway is active here.
Class: Human Diseases > Drug resistance: antimicrobial

The beta-lactam antibiotics are the most widely used group of antibiotics, which exert their effect by interfering with the structural crosslinking of peptidoglycans in bacterial cell walls. Over the past decades, a rapid increase in the number of beta-lactam-resistant clinical isolates is observed. Bacterial resistance to beta-lactam antibiotics can be achieved by any of the following strategies: producing inactivating enzymes called beta-lactamases, altering the beta-lactam targets of penicillin-binding proteins (PBPs), reducing transport of beta-lactams into the periplasmic space via changes in porins, and using the mechanisms for exclusion of beta-lactams by way of efflux pumps. Resistance may result from intrinsic properties of organisms, through gene mutations, and through plasmid- and transposon-specified genes.

Interactions and regulation (reference wiring, genes placed by orthology):
  beta-Lactam antibiotics inhibits LH95_07910 [pbpA], LH95_06480 [mrcA], LH95_06000 [pbp3] and LH95_10085 [abcA].
  beta-Lactam antibiotics indirectly activates LH95_08840 [oppA] group (LH95_08840 [oppA], LH95_08860 [oppB], LH95_08855 [oppC], LH95_08850 [oppD], LH95_08845 [oppF]).

Genes:
  LH95_08840: peptide ABC transporter substrate-binding protein [K15580]
  LH95_08860: peptide ABC transporter permease [K15581]
  LH95_08855: peptide ABC transporter permease [K15582]
  LH95_08850: peptide ABC transporter ATP-binding protein [K15583]
  LH95_08845: peptide ABC transporter ATP-binding protein [K10823]
  LH95_10085: antibiotic ABC transporter ATP-binding protein [K18104; EC 7.6.2.2]
  LH95_07910: penicillin-binding protein [K12552; EC 3.4.-.-]
  LH95_06000: penicillin-binding protein [K12553; EC 3.4.-.-]
  LH95_06480: transglycosylase [K05366; EC 2.4.99.28, 3.4.16.4]
